Path2Models BMID000000140979: Streptomycin biosynthesis
Organism: Salmonella pullorum (strain RKS5078 / SGSC2294)
8 reactions and 14 genes.
The model assigns no subsystems; reactions are grouped by the KEGG pathway of their KEGG reaction, so a group may be only a fragment of its pathway. Arrows are two-way because the pipeline did not curate directions.

1. ATP:D-glucose 6-phosphotransferase, EC 2.7.1.1, 2.7.1.2
   H(+) + beta-D-glucose 6-phosphate(2-) + ADP <=> ATP + D-glucopyranose  (intracellular)
   Genes: SPUL_0475

2. dTDP-6-deoxy-L-talose:NADP+ 4-oxidoreductase, EC 1.1.1.133, 1.1.1.134
   H(+) + dTDP-4-dehydro-6-deoxy-L-mannose(2-) + NADPH <=> NADP(+) + dTDP-6-deoxy-beta-L-mannose  (intracellular)
   Genes: SPUL_0801 or MetaCyc_GH9O_932_MONOMER

3. dTDP-4-dehydro-6-deoxy-D-glucose 3,5-epimerase, EC 5.1.3.13
   dTDP-4-dehydro-6-deoxy-L-mannose(2-) <=> dTDP-4-dehydro-6-deoxy-alpha-D-glucose  (intracellular)
   Genes: SPUL_0803 or MetaCyc_GH9O_934_MONOMER

4. dTDPglucose 4,6-hydro-lyase, EC 4.2.1.46
   H2O + dTDP-4-dehydro-6-deoxy-alpha-D-glucose <=> dTDP-alpha-D-glucose  (intracellular)
   Genes: SPUL_0800 or SPUL_3504 or MetaCyc_GH9O_931_MONOMER or MetaCyc_GH9O_4857_MONOMER

5. dTTP:alpha-D-glucose-1-phosphate thymidylyltransferase, EC 2.7.7.24, 2.7.7.33
   H(+) + diphosphate(3-) + dTDP-alpha-D-glucose <=> H(+) + dTTP(3-) + alpha-D-glucose 1-phosphate(2-)  (intracellular)
   Genes: SPUL_0802 or MetaCyc_GH9O_4858_MONOMER

6. alpha-D-Glucose 1-phosphate 1,6-phosphomutase, EC 5.4.2.2, 5.4.2.5
   beta-D-glucose 6-phosphate(2-) <=> alpha-D-glucose 1-phosphate(2-)  (intracellular)
   Genes: SPUL_2265

7. 1D-myo-inositol-3-phosphate lyase (isomerizing), EC 5.5.1.4
   beta-D-glucose 6-phosphate(2-) <=> 1D-myo-inositol 3-phosphate(2-)  (intracellular)

8. 1D-myo-Inositol 3-phosphate phosphohydrolase, EC 3.1.3.25
   H2O + 1D-myo-inositol 3-phosphate(2-) <=> myo-inositol + phosphate  (intracellular)
   Genes: SPUL_0329 or MetaCyc_GH9O_383_MONOMER